Histidine metabolism in Pseudomonas sp HPB0071
Subsystem of AGORA2 Pseudomonas sp HPB0071, a genome-scale metabolic model of Pseudomonas sp HPB0071, version 2.01. It holds 12 reactions and 17 genes.
Reactions are grouped by the subsystem they have in other AGORA2 strains.

- ATP + 5-Phospho-alpha-D-ribose 1-diphosphate → Diphosphate + 1-(5-Phosphoribosyl)-ATP in the cytoplasm. ATP phosphoribosyltransferase (EC 2.4.2.17), encoded by HMPREF1487_RS12045 or HMPREF1487_RS13910.
- H2O + 1-(5-Phosphoribosyl)-ATP → H+ + Diphosphate + 1-(5-Phosphoribosyl)-AMP in the cytoplasm. phosphoribosyl-ATP pyrophosphatase (EC 3.6.1.31), encoded by HMPREF1487_RS12490.
- H2O + 1-(5-Phosphoribosyl)-AMP → 1-(5-Phosphoribosyl)-5-[(5-phosphoribosylamino)methylideneamino]imidazole-4-carboxamide in the cytoplasm. phosphoribosyl-AMP cyclohydrolase (EC 3.5.4.19), encoded by HMPREF1487_RS12495.
- 1-(5-Phosphoribosyl)-5-[(5-phosphoribosylamino)methylideneamino]imidazole-4-carboxamide ⇌ 5-[(5-phospho-1-deoxyribulos-1-ylamino)methylideneamino]-1-(5-phosphoribosyl)imidazole-4-carboxamide in the cytoplasm. 1-(5-phosphoribosyl)-5-[(5-phosphoribosylamino)methylideneamino)imidazole-4-carboxamide isomerase (EC 5.3.1.16), encoded by HMPREF1487_RS08095.
- L-glutamine + 5-[(5-phospho-1-deoxyribulos-1-ylamino)methylideneamino]-1-(5-phosphoribosyl)imidazole-4-carboxamide → 5-Amino-1-(5-Phospho-D-ribosyl)imidazole-4-carboxamide + D-erythro-1-(Imidazol-4-yl)glycerol 3-phosphate + L-glutamate + H+ in the cytoplasm. Imidazole-glycerol-3-phosphate synthase (EC 2.4.2.-), encoded by HMPREF1487_RS08100 or HMPREF1487_RS08090.
- D-erythro-1-(Imidazol-4-yl)glycerol 3-phosphate → H2O + 3-(Imidazol-4-yl)-2-oxopropyl phosphate in the cytoplasm. imidazoleglycerol-phosphate dehydratase (EC 4.2.1.19), encoded by HMPREF1487_RS08105.
- 2-Oxoglutarate + L-Histidinol phosphate ⇌ L-glutamate + 3-(Imidazol-4-yl)-2-oxopropyl phosphate in the cytoplasm. Histidinol-phosphate aminotransferase (EC 2.6.1.9), encoded by HMPREF1487_RS16900 and HMPREF1487_RS13920.
- H2O + L-Histidinol phosphate → L-Histidinol + phosphate in the cytoplasm. histidinol-phosphatase (EC 3.1.3.15), encoded by HMPREF1487_RS04990 or HMPREF1487_RS09155.
- L-Histidinol + NAD+ ⇌ H+ + L-Histidinal + NADH in the cytoplasm. L-histidinol:NAD+ oxidoreductase, encoded by HMPREF1487_RS13915.
- H2O + L-Histidinal + NAD+ → 2 H+ + L-histidine + NADH in the cytoplasm. L-histidinal:NAD+ oxidoreductase, encoded by HMPREF1487_RS13915.
- H2O + imidazole-4-acetaldehyde + NAD+ → 2 H+ + imidazol-4-ylacetate + NADH in the cytoplasm. Imidazole Acetaldeyde Dehydrogenase (EC 1.2.1.3), encoded by HMPREF1487_RS06060 or HMPREF1487_RS10780.
- H2O + Indole-3-acetamide → indole-3-acetate + Ammonium in the cytoplasm. iad[c] amidohydrolase (EC 3.5.1.4), encoded by HMPREF1487_RS14110 or HMPREF1487_RS22225.

Genes: HMPREF1487_RS12045, HMPREF1487_RS13910, HMPREF1487_RS13915, HMPREF1487_RS04990, HMPREF1487_RS09155, HMPREF1487_RS16900, HMPREF1487_RS13920, HMPREF1487_RS08100, HMPREF1487_RS08090, HMPREF1487_RS08105, HMPREF1487_RS06060, HMPREF1487_RS10780, HMPREF1487_RS14110, HMPREF1487_RS22225, HMPREF1487_RS12495, HMPREF1487_RS12490, HMPREF1487_RS08095